Lipopolysaccharide biosynthesis in Anaeromassilibacillus sp. An250 (metagenomic species pangenome msp_1356)
Subsystem of Gut microbiome atlas model msp_1356, a genome-scale metabolic model of Anaeromassilibacillus sp. An250 (metagenomic species pangenome msp_1356). It holds 3 reactions.
The model file names no subsystems; reactions are grouped by the subsystem or pathway that their identifiers have in BiGG, VMH, KEGG or MetaCyc, so a group may be only a fragment of its pathway.

1. 3-Deoxy-D-manno-octulosonate-8-phosphate 8-phosphohydrolase (rxn02404), EC 3.1.3.45
   H2O + 3-Deoxy-D-manno-octulosonate8-phosphate -> Phosphate + H+ + KDO  (cytosol)

2. CTP:3-deoxy-D-manno-octulosonate cytidylyltransferase (rxn02405), EC 2.7.7.38
   CTP + KDO -> PPi + CMP-KDO  (cytosol)

3. sedoheptulose 7-phosphate isomerase (rxn03917), EC 5.-.-.-
   Sedoheptulose7-phosphate <-> D-Glycero-D-manno-heptose7-phosphate  (cytosol)